model_updatedBiggDatabase (BioSystemsUM/bit-analysis): Reactions with no subsystem (part 5 of 6)
Organism: an organism or community that the file does not name
689 reactions and 453 genes.

440. chor c→ichor c (ICHORS_copy2__cytop), EC 5.4.4.2
   chor c Chorismate -> ichor c Isochorismate  (cytosol)
   Genes: NP_217731

441. chor c+gln L c→4adcho c+glu L c (ADCS__cytop), EC 2.6.1.85
   chor c Chorismate + gln L c L-Glutamine -> 4adcho c 4-amino-4-deoxychorismate + glu L c L-Glutamate  (cytosol)

442. chor c+gln L c→anth c+glu L c+h c+pyr c (ANS__cytop), EC 4.1.3.27
   chor c Chorismate + gln L c L-Glutamine -> anth c Anthranilate + h c H+ + glu L c L-Glutamate + pyr c Pyruvate  (cytosol)
   Genes: YP_177615 or NP_216125

443. h c+mqn8 c+nadh c→mql8 c+nad c (NADH10__cytop)
   h c H+ + nadh c Nicotinamide adenine dinucleotide - reduced + mqn8 c Menaquinone 8 -> mql8 c Menaquinol 8 + nad c Nicotinamide adenine dinucleotide  (cytosol)
   Genes: NP_214906 or NP_216370

444. atp c+8.0coa c+7.0fad c+7.0nad c+hexedecacid c→8.0accoa c+amp c+7.0fadh2 c+7.0nadh c+ppi c (HEXEDECACID__cytop)
   hexedecacid c Hexadecenoic acid + 7 fad c Flavin adenine dinucleotide oxidized + 7 nad c Nicotinamide adenine dinucleotide + atp c ATP C10H12N5O13P3 + 8 coa c Coenzyme A -> amp c AMP C10H12N5O7P + 8 accoa c Acetyl-CoA + 7 nadh c Nicotinamide adenine dinucleotide - reduced + ppi c Diphosphate + 7 fadh2 c Flavin adenine dinucleotide reduced  (cytosol)
   Genes: NP_215988 or NP_214645 or NP_214668 or NP_215420 or NP_215487 or NP_215486 or NP_218021 or NP_218291 or NP_215862 or NP_214914 or NP_217002 or NP_217305 or YP_177745 or NP_218077 or NP_217791 or NP_218079 or NP_215266 or NP_218033 or NP_217347 or NP_214736 or NP_217555 or NP_215490 or NP_217195 or NP_217240 or NP_218060 or NP_215586 or NP_217016 or NP_215658 or NP_215587 or NP_215375 or NP_215062 or NP_215657 or NP_218067

445. nad c+tartr L c⇌h c+nadh c+oxglyc c (TARTRDH__cytop), EC 1.1.1.93
   nad c Nicotinamide adenine dinucleotide + tartr L c L-tartrate <-> h c H+ + nadh c Nicotinamide adenine dinucleotide - reduced + oxglyc_c_Oxaloglycolate C4H2O6  (cytosol)
   Genes: NP_217511

446. 2.0h c+mptamp c+tungs c→amp c+cu2 c+h2o c+wco c (WCOS__cytop)
   mptamp c Adenylated molybdopterin + 2 h c H+ + tungs c Tungstate -> amp c AMP C10H12N5O7P + cu2 c Copper + wco c Tungsten binding cofactor + h2o c H2O H2O  (cytosol)
   Genes: YP_177725 or YP_177776

447. mptamp c+wco c→amp c+bwco c+cu2 c (BWCOS__cytop)
   mptamp c Adenylated molybdopterin + wco c Tungsten binding cofactor -> amp c AMP C10H12N5O7P + cu2 c Copper + bwco c Tungsten bispterin cofactor  (cytosol)
   Genes: YP_177725 or YP_177776

448. adp c+h c+pep c→atp c+pyr c (PYK__cytop), EC 2.7.1.40
   adp c ADP C10H12N5O10P2 + h c H+ + pep c Phosphoenolpyruvate -> pyr c Pyruvate + atp c ATP C10H12N5O13P3  (cytosol)
   Genes: NP_216133

449. acnam c⇌acmana c+pyr c (ACNML__cytop), EC 4.1.3.3
   acnam c N-Acetylneuraminate <-> acmana c N-Acetyl-D-mannosamine + pyr c Pyruvate  (cytosol)
   Genes: NP_217269

450. h c+nadph c+t3c7mrseACP c→nadp c+tdeACP c (EAR141y__cytop), EC 1.3.1.10
   h c H+ + nadph c Nicotinamide adenine dinucleotide phosphate - reduced + t3c7mrseACP c Trans-3-cis-7-myristoleoyl-[acyl-carrier protein] -> nadp c Nicotinamide adenine dinucleotide phosphate + tdeACP c Cis-tetradec-7-enoyl-[acyl-carrier protein] (n-C14:1)  (cytosol)
   Genes: NP_216000

451. h c+nadph c+tdec2eACP c→dcaACP c+nadp c (EAR100y__cytop), EC 2.3.1.86
   tdec2eACP c Trans-Dec-2-enoyl-[acyl-carrier protein] + h c H+ + nadph c Nicotinamide adenine dinucleotide phosphate - reduced -> nadp c Nicotinamide adenine dinucleotide phosphate + dcaACP c Decanoyl-ACP (n-C10:0ACP)  (cytosol)
   Genes: NP_216000

452. h c+nadph c+trdox c→nadp c+trdrd c (TRDR__cytop), EC 1.6.4.5, 1.8.1.9
   h c H+ + nadph c Nicotinamide adenine dinucleotide phosphate - reduced + trdox c Oxidized thioredoxin -> nadp c Nicotinamide adenine dinucleotide phosphate + trdrd c Reduced thioredoxin  (cytosol)
   Genes: NP_218430

453. acser c+trdrd c+tsul c→ac c+cys L c+h c+so3 c+trdox c (AHSERL4__cytop), EC 2.5.1.47, 2.5.1.49, 4.2.99.8
   acser c O-Acetyl-L-serine + tsul c Thiosulfate + trdrd c Reduced thioredoxin -> ac c Acetate + h c H+ + trdox c Oxidized thioredoxin + cys L c L-Cysteine + so3 c Sulfite  (cytosol)
   Genes: YP_177868 or NP_214905 or NP_215595 or NP_217857 or NP_215852

454. atp c+cys L c+trnacys c→amp c+cystrna c+ppi c (CYSTRS__cytop), EC 6.1.1.15, 6.1.1.16
   trnacys c TRNA(Cys) + atp c ATP C10H12N5O13P3 + cys L c L-Cysteine -> amp c AMP C10H12N5O7P + cystrna c L-Cysteinyl-tRNA(Cys) + ppi c Diphosphate  (cytosol)
   Genes: NP_216646 or YP_177992

455. cys L c+h2o c→h2s c+nh4 c+pyr c (CYSDS__cytop), EC 4.4.1.8, 4.4.1.1, 4.4.1.28
   cys L c L-Cysteine + h2o c H2O H2O -> pyr c Pyruvate + h2s c Hydrogen sulfide + nh4 c Ammonium  (cytosol)
   Genes: NP_214905 or NP_215595 or NP_217857

456. 2dhguln c+h c+nadh c→glcn c+nad c (2DGULRGx__cytop)
   h c H+ + nadh c Nicotinamide adenine dinucleotide - reduced + 2dhguln c 2-Dehydro-L-gulonate -> glcn c D-Gluconate + nad c Nicotinamide adenine dinucleotide  (cytosol)
   Genes: NP_215242

457. h2o c+histd c+2.0nad c→3.0h c+his L c+2.0nadh c (HISTD__cytop), EC 1.1.1.23
   histd c L-Histidinol + 2 nad c Nicotinamide adenine dinucleotide + h2o c H2O H2O -> 3 h c H+ + 2 nadh c Nicotinamide adenine dinucleotide - reduced + his L c L-Histidine  (cytosol)
   Genes: NP_216115

458. atp c+g1p c+h c→adpglc c+ppi c (GLGC__cytop), EC 2.7.7.27
   h c H+ + g1p c D-Glucose 1-phosphate + atp c ATP C10H12N5O13P3 -> ppi c Diphosphate + adpglc c ADPglucose C16H23N5O15P2  (cytosol)
   Genes: NP_215729

459. e4p c+h2o c+nad c⇌4per c+2.0h c+nadh c (E4PD__cytop), EC 1.2.1.72
   nad c Nicotinamide adenine dinucleotide + h2o c H2O H2O + e4p c D-Erythrose 4-phosphate <-> 2 h c H+ + nadh c Nicotinamide adenine dinucleotide - reduced + 4per c 4-Phospho-D-erythronate  (cytosol)
   Genes: NP_215952

460. glx c+h c+nadph c→glyclt c+nadp c (GLYCLTDy__cytop), EC 1.1.1.79
   h c H+ + nadph c Nicotinamide adenine dinucleotide phosphate - reduced + glx c Glyoxylate -> nadp c Nicotinamide adenine dinucleotide phosphate + glyclt c Glycolate C2H3O3  (cytosol)
   Genes: NP_215242

461. 2.0h c+2.0nadh c+fol c→2.0nad c+thf c (THFOR1__cytop), EC 1.5.1.3
   2 h c H+ + 2 nadh c Nicotinamide adenine dinucleotide - reduced + fol c Folate -> 2 nad c Nicotinamide adenine dinucleotide + thf c 5,6,7,8-Tetrahydrofolate  (cytosol)
   Genes: NP_217279

462. atp c+9.0coa c+8.0fad c+8.0nad c+octadecacid c→9.0accoa c+amp c+8.0fadh2 c+8.0nadh c+ppi c (OCTDECACID__cytop)
   8 fad c Flavin adenine dinucleotide oxidized + 8 nad c Nicotinamide adenine dinucleotide + atp c ATP C10H12N5O13P3 + 9 coa c Coenzyme A + octadecacid c Octadecanoic acid -> amp c AMP C10H12N5O7P + 9 accoa c Acetyl-CoA + 8 nadh c Nicotinamide adenine dinucleotide - reduced + ppi c Diphosphate + 8 fadh2 c Flavin adenine dinucleotide reduced  (cytosol)
   Genes: NP_215988 or NP_214645 or NP_214668 or NP_215420 or NP_215487 or NP_215486 or NP_218021 or NP_218291 or NP_215862 or NP_214914 or NP_217002 or NP_217305 or YP_177745 or NP_218077 or NP_217791 or NP_218079 or NP_215266 or NP_218033 or NP_217347 or NP_214736 or NP_217555 or NP_215490 or NP_217195 or NP_217240 or NP_218060 or NP_215586 or NP_217016 or NP_215658 or NP_215587 or NP_215375 or NP_215062 or NP_215657 or NP_218067

463. h c+nadh c+tmrs2eACP c→myrsACP c+nad c (EAR140x__cytop)
   h c H+ + nadh c Nicotinamide adenine dinucleotide - reduced + tmrs2eACP c Trans-Tetradec-2-enoyl-[acyl-carrier protein] -> nad c Nicotinamide adenine dinucleotide + myrsACP c Myristoyl-ACP (n-C14:0ACP)  (cytosol)
   Genes: NP_216000

464. betald c+h2o c+nad c→glyb c+2.0h c+nadh c (BETALDHx__cytop), EC 1.2.1.8
   nad c Nicotinamide adenine dinucleotide + betald c Betaine aldehyde + h2o c H2O H2O -> 2 h c H+ + nadh c Nicotinamide adenine dinucleotide - reduced + glyb c Glycine betaine  (cytosol)
   Genes: NP_215267 or YP_177953 or NP_214972 or NP_214737 or NP_215282 or NP_214748 or NP_214661 or NP_216247 or NP_217374

465. h c+h2o c+25dhpp c→5apru c+nh4 c (DHPPDA__cytop)
   h c H+ + 25dhpp c 2 5 Diamino 6 hydroxy 4 5 phosphoribosylamino pyrimidine C9H14N5O8P + h2o c H2O H2O -> 5apru c 5-Amino-6-(5'-phosphoribosylamino)uracil + nh4 c Ammonium  (cytosol)
   Genes: NP_215925

466. 1pyr5c c+2.0h c+nadh c→nad c+pro L c (P5CRx__cytop), EC 1.5.1.2, 1.5.99.8
   2 h c H+ + nadh c Nicotinamide adenine dinucleotide - reduced + 1pyr5c c 1-Pyrroline-5-carboxylate -> pro L c L-Proline + nad c Nicotinamide adenine dinucleotide  (cytosol)
   Genes: NP_215014

467. nad c+dhlplarg c→h c+nadh c+lplarg c (LPD5__cytop)
   nad c Nicotinamide adenine dinucleotide + dhlplarg c Dihydrolipoyl carrier protein LarG -> h c H+ + nadh c Nicotinamide adenine dinucleotide - reduced + lplarg c Lipoyl carrier protein LarG  (cytosol)
   Genes: NP_217229 or NP_217820 or YP_177756 or YP_177910 or NP_214976

468. h c+nadh c+q8 c→nad c+q8h2 c (NADH5__cytop)
   h c H+ + nadh c Nicotinamide adenine dinucleotide - reduced + q8 c Ubiquinone-8 -> nad c Nicotinamide adenine dinucleotide + q8h2 c Ubiquinol-8  (cytosol)
   Genes: NP_214906 or NP_216370

469. h2o c+nad c+sucgsa c→2.0h c+nadh c+sucglu c (SGSAD__cytop), EC 1.2.1.71
   nad c Nicotinamide adenine dinucleotide + sucgsa c N2-Succinyl-L-glutamate 5-semialdehyde + h2o c H2O H2O -> 2 h c H+ + nadh c Nicotinamide adenine dinucleotide - reduced + sucglu c N2-Succinyl-L-glutamate  (cytosol)
   Genes: NP_215267 or YP_177953 or NP_214972 or NP_214737 or NP_215282 or NP_214748 or NP_216247

470. h c+nadph c+toct2eACP c→nadp c+ocACP c (EAR80y__cytop), EC 2.3.1.86
   h c H+ + nadph c Nicotinamide adenine dinucleotide phosphate - reduced + toct2eACP c Trans-Oct-2-enoyl-[acyl-carrier protein] -> ocACP c Octanoyl-ACP (n-C8:0ACP) + nadp c Nicotinamide adenine dinucleotide phosphate  (cytosol)
   Genes: NP_216000

471. 4abutn c+h2o c+nad c→4abut c+2.0h c+nadh c (ABUTD__cytop), EC 1.2.1.3, 1.2.1.19
   nad c Nicotinamide adenine dinucleotide + 4abutn c 4-Aminobutanal + h2o c H2O H2O -> 4abut c 4-Aminobutanoate + 2 h c H+ + nadh c Nicotinamide adenine dinucleotide - reduced  (cytosol)
   Genes: NP_215267 or YP_177953 or NP_214972 or NP_215703 or NP_214737 or NP_215282 or NP_214748 or NP_216247 or NP_217374

472. h2o c+2.0nad c+udpg c→3.0h c+2.0nadh c+udpglcur c (UDPGD__cytop), EC 1.1.1.22
   2 nad c Nicotinamide adenine dinucleotide + udpg c UDPglucose + h2o c H2O H2O -> 3 h c H+ + 2 nadh c Nicotinamide adenine dinucleotide - reduced + udpglcur c UDP-D-glucuronate  (cytosol)
   Genes: NP_214836

473. nad c+mmtsa c→co2 c+nadh c+mmal c (MADH__cytop)
   mmtsa c (S)-Methylmalonate semialdehyde + nad c Nicotinamide adenine dinucleotide -> nadh c Nicotinamide adenine dinucleotide - reduced + co2 c CO2 CO2 + mmal c Methylmalonate C4H4O4  (cytosol)
   Genes: NP_215267 or YP_177953 or NP_214972 or NP_215703 or NP_214737 or NP_215282 or NP_214748 or NP_216247 or NP_217374

474. atp c+pro L c+trnapro c→amp c+ppi c+protrna c (PROTRS__cytop), EC 6.1.1.15
   trnapro c TRNA(Pro) + pro L c L-Proline + atp c ATP C10H12N5O13P3 -> amp c AMP C10H12N5O7P + protrna c L-Prolyl-tRNA(Pro) + ppi c Diphosphate  (cytosol)
   Genes: NP_217361

475. amet c+his L c→ahcys c+h c+NPmehis c (ARMT__cytop)
   his L c L-Histidine + amet c S-Adenosyl-L-methionine -> ahcys c S-Adenosyl-L-homocysteine + h c H+ + NPmehis_c_N pai Methyl L histidine C7H11N3O2  (cytosol)
   Genes: NP_217482 or NP_214701

476. atp c+his L c+trnahis c→amp c+histrna c+ppi c (HISTRS__cytop), EC 6.1.1.21
   his L c L-Histidine + trnahis c TRNA(His) + atp c ATP C10H12N5O13P3 -> amp c AMP C10H12N5O7P + ppi c Diphosphate + histrna c L-Histidyl-tRNA(His)  (cytosol)
   Genes: NP_217096

477. paps c+trdrd c→2.0h c+pap c+so3 c+trdox c (PAPSR__cytop), EC 1.8.4.8
   paps c 3'-Phosphoadenylyl sulfate + trdrd c Reduced thioredoxin -> 2 h c H+ + pap c Adenosine 3',5'-bisphosphate + trdox c Oxidized thioredoxin + so3 c Sulfite  (cytosol)
   Genes: NP_216908

478. s17bp c⇌dhap c+e4p c (FBA3__cytop), EC 4.1.2.13
   s17bp c Sedoheptulose 1,7-bisphosphate <-> dhap c Dihydroxyacetone phosphate + e4p c D-Erythrose 4-phosphate  (cytosol)
   Genes: NP_214877

479. glyc3p c+mqn7 c⇌dhap c+mql7 c (G3PD4__cytop)
   mqn7_c_Menaquinone 7 C46H64O2 + glyc3p c Glycerol 3-phosphate <-> mql7_c_Menaquinol 7 C46H66O2 + dhap c Dihydroxyacetone phosphate  (cytosol)
   Genes: NP_216765

480. h2o c+oaa c+ppcoa c→2mcit c+coa c+h c (MCITS__cytop), EC 2.3.3.5
   oaa c Oxaloacetate + ppcoa c Propanoyl-CoA + h2o c H2O H2O -> h c H+ + 2mcit c 2-Methylcitrate + coa c Coenzyme A  (cytosol)
   Genes: NP_215404 or NP_215647 or NP_215411

481. atp c+coa c+crn c→adp c+crncoa c+pi c (CRNCAL2__cytop)
   crn c L-Carnitine + atp c ATP C10H12N5O13P3 + coa c Coenzyme A -> pi c Phosphate + adp c ADP C10H12N5O10P2 + crncoa c L-Carnitinyl-CoA  (cytosol)
   Genes: NP_216900 or NP_214633 or NP_215722 or NP_215574 or NP_214728 or NP_215065 or NP_218078 or NP_214680 or YP_177983 or NP_214784 or NP_217021 or NP_217605

482. crncoa c⇌crnDcoa c (CRNCAR__cytop)
   crncoa c L-Carnitinyl-CoA <-> crnDcoa c D-carnitinyl-CoA  (cytosol)
   Genes: NP_215586 or NP_215658 or NP_218033 or NP_214736 or NP_218291

483. coa c+pheacgly c⇌gly c+phaccoa c (GCN5__cytop)
   pheacgly c Phenylacetylglycine + coa c Coenzyme A <-> gly c Glycine + phaccoa c Phenylacetyl-CoA  (cytosol)
   Genes: NP_218073 or NP_218063 or NP_215374 or NP_215839 or NP_214757 or NP_215590

484. h2o c+bgly c⇌gly c+bz c (NBAH__cytop), EC 3.5.1.32
   bgly c N-Benzoylglycine + h2o c H2O H2O <-> gly c Glycine + bz c Benzoate  (cytosol)
   Genes: YP_177955

485. gly c+hphaccoa c⇌coa c+hpa4gly c (BKCT__cytop)
   hphaccoa c 4 Hydroxyphenylacetyl CoA C29H42N7O18P3S + gly c Glycine <-> hpa4gly c 4-Hydroxyphenylacetylglycine + coa c Coenzyme A  (cytosol)
   Genes: NP_218073 or NP_218063 or NP_215374 or NP_215839 or NP_214757 or NP_215590

486. atp c+coa c+sucbz c→amp c+ppi c+sbzcoa c (SUCBZL__cytop), EC 6.2.1.26
   sucbz c O-Succinylbenzoate + atp c ATP C10H12N5O13P3 + coa c Coenzyme A -> amp c AMP C10H12N5O7P + sbzcoa c O-Succinylbenzoyl-CoA + ppi c Diphosphate  (cytosol)
   Genes: NP_214633 or NP_217605

487. sbzcoa c→coa c+dhna c (NPHS__cytop), EC 4.1.3.36
   sbzcoa c O-Succinylbenzoyl-CoA -> dhna c 1,4-Dihydroxy-2-naphthoate + coa c Coenzyme A  (cytosol)
   Genes: NP_215420 or NP_215586 or NP_215658 or NP_215062 or NP_215657 or NP_218033

488. atp c+coa c+crn D c→adp c+crnDcoa c+pi c (CRNDCAL2__cytop)
   crn D c D-Carnitine + atp c ATP C10H12N5O13P3 + coa c Coenzyme A -> pi c Phosphate + adp c ADP C10H12N5O10P2 + crnDcoa c D-carnitinyl-CoA  (cytosol)
   Genes: NP_216900 or NP_214633 or NP_215722 or NP_215574 or NP_214728 or NP_215065 or NP_218078 or NP_214680 or YP_177983 or NP_214784 or NP_217021 or NP_217605

489. atp c+hco3 c+ppcoa c→adp c+h c+mmcoa S c+pi c (PPCOAC__cytop), EC 6.4.1.3
   ppcoa c Propanoyl-CoA + atp c ATP C10H12N5O13P3 + hco3 c Bicarbonate -> pi c Phosphate + adp c ADP C10H12N5O10P2 + h c H+ + mmcoa S c (S)-Methylmalonyl-CoA  (cytosol)
   Genes: NP_217797 or NP_215489 or NP_217018 or NP_218316

490. o2 c+rdxr c+alkane c⇌rdxo c+primAlc c (TAM5__cytop)
   alkane c Alkane + rdxr c Rubredoxin reduced + o2 c O2 O2 <-> primAlc c Primary alcohol + rdxo c Rubredoxin oxidized  (cytosol)
   Genes: NP_217769

491. adp c+ppap c⇌atp c+ppa c (PPAKr__cytop), EC 2.7.2.15
   adp c ADP C10H12N5O10P2 + ppap c Propanoyl phosphate <-> ppa c Propionate (n-C3:0) + atp c ATP C10H12N5O13P3  (cytosol)
   Genes: NP_214923

492. akg c+o2 c+taur c→aacald c+co2 c+h c+so3 c+succ c (TAUDO__cytop), EC 1.14.11.17
   akg c 2-Oxoglutarate + taur c Taurine C2H7NO3S + o2 c O2 O2 -> h c H+ + co2 c CO2 CO2 + succ c Succinate + so3 c Sulfite + aacald c Aminoacetaldehyde  (cytosol)
   Genes: NP_217923

493. 7.0malACP c+13.0nadph c+propacp c→7.0ACP c+7.0co2 c+13.0nadp c+hepeacp c (HEPEACP__cytop)
   13 nadph c Nicotinamide adenine dinucleotide phosphate - reduced + 7 malACP c Malonyl-[acyl-carrier protein] + propacp c Propanoyl-ACP -> 7 co2 c CO2 CO2 + 7 ACP c Acyl carrier protein + 13 nadp c Nicotinamide adenine dinucleotide phosphate + hepeacp c Heptadecenoyl-ACP  (cytosol)
   Genes: NP_215866 or NP_216457 or NP_217373 or NP_215999 or NP_216444 or NP_218047 or NP_215201 or NP_218065 or NP_215283 or NP_214756 or NP_217266

494. acACP c+7.0malACP c+14.0nadph c→7.0ACP c+7.0co2 c+14.0nadp c+hexacp c (HEXACP__cytop)
   14 nadph c Nicotinamide adenine dinucleotide phosphate - reduced + 7 malACP c Malonyl-[acyl-carrier protein] + acACP c Acetyl-ACP -> 7 co2 c CO2 CO2 + hexacp c Hexanoyl acyl carrier protein + 7 ACP c Acyl carrier protein + 14 nadp c Nicotinamide adenine dinucleotide phosphate  (cytosol)
   Genes: NP_215866 or NP_216457 or NP_217373 or NP_215999 or NP_216444 or NP_218047 or NP_215201 or NP_218065 or NP_215283 or NP_214756 or NP_217266

495. acACP c+8.0malACP c+15.0nadph c→8.0ACP c+8.0co2 c+15.0nadp c+octeacp c (OCTEACP__cytop)
   15 nadph c Nicotinamide adenine dinucleotide phosphate - reduced + 8 malACP c Malonyl-[acyl-carrier protein] + acACP c Acetyl-ACP -> 8 co2 c CO2 CO2 + 8 ACP c Acyl carrier protein + 15 nadp c Nicotinamide adenine dinucleotide phosphate + octeacp c Octadecenoyl-ACP  (cytosol)
   Genes: NP_215866 or NP_216457 or NP_217373 or NP_215999 or NP_216444 or NP_218047 or NP_215201 or NP_218065 or NP_215283 or NP_214756 or NP_217266

496. 3.0malACP c+6.0nadph c+propacp c→3.0ACP c+3.0co2 c+6.0nadp c+nonacp c (NONACP__cytop)
   6 nadph c Nicotinamide adenine dinucleotide phosphate - reduced + 3 malACP c Malonyl-[acyl-carrier protein] + propacp c Propanoyl-ACP -> nonacp c Nonanoyl-ACP + 3 co2 c CO2 CO2 + 3 ACP c Acyl carrier protein + 6 nadp c Nicotinamide adenine dinucleotide phosphate  (cytosol)
   Genes: NP_215866 or NP_216457 or NP_217373 or NP_215999 or NP_216444 or NP_218047 or NP_215201 or NP_218065 or NP_215283 or NP_214756 or NP_217266

497. 6.0malACP c+11.0nadph c+propacp c→6.0ACP c+6.0co2 c+11.0nadp c+peneacp c (PENEACP__cytop)
   11 nadph c Nicotinamide adenine dinucleotide phosphate - reduced + 6 malACP c Malonyl-[acyl-carrier protein] + propacp c Propanoyl-ACP -> 6 co2 c CO2 CO2 + 6 ACP c Acyl carrier protein + 11 nadp c Nicotinamide adenine dinucleotide phosphate + peneacp c Pentadecenoyl-ACP  (cytosol)
   Genes: NP_215866 or NP_216457 or NP_217373 or NP_215999 or NP_216444 or NP_218047 or NP_215201 or NP_218065 or NP_215283 or NP_214756 or NP_217266

498. 8.0malACP c+16.0nadph c+propacp c→8.0ACP c+8.0co2 c+16.0nadp c+nonaacp c (NONAACP__cytop)
   16 nadph c Nicotinamide adenine dinucleotide phosphate - reduced + 8 malACP c Malonyl-[acyl-carrier protein] + propacp c Propanoyl-ACP -> 8 co2 c CO2 CO2 + nonaacp c Nonadecanoyl-ACP + 8 ACP c Acyl carrier protein + 16 nadp c Nicotinamide adenine dinucleotide phosphate  (cytosol)
   Genes: NP_215866 or NP_216457 or NP_217373 or NP_215999 or NP_216444 or NP_218047 or NP_215201 or NP_218065 or NP_215283 or NP_214756 or NP_217266

499. acACP c+4.0malACP c+8.0nadph c→4.0ACP c+4.0co2 c+8.0nadp c+decacp c (DECACP__cytop)
   8 nadph c Nicotinamide adenine dinucleotide phosphate - reduced + 4 malACP c Malonyl-[acyl-carrier protein] + acACP c Acetyl-ACP -> 4 co2 c CO2 CO2 + 4 ACP c Acyl carrier protein + 8 nadp c Nicotinamide adenine dinucleotide phosphate + decacp c Decanoyl acyl carrier protein  (cytosol)
   Genes: NP_215866 or NP_216457 or NP_217373 or NP_215999 or NP_216444 or NP_218047 or NP_215201 or NP_218065 or NP_215283 or NP_214756 or NP_217266

500. acACP c+8.0malACP c+16.0nadph c→8.0ACP c+8.0co2 c+16.0nadp c+octacp c (OCTACP__cytop)
   16 nadph c Nicotinamide adenine dinucleotide phosphate - reduced + 8 malACP c Malonyl-[acyl-carrier protein] + acACP c Acetyl-ACP -> 8 co2 c CO2 CO2 + 8 ACP c Acyl carrier protein + 16 nadp c Nicotinamide adenine dinucleotide phosphate + octacp c Octanoyl acyl carrier protein  (cytosol)
   Genes: NP_215866 or NP_216457 or NP_217373 or NP_215999 or NP_216444 or NP_218047 or NP_215201 or NP_218065 or NP_215283 or NP_214756 or NP_217266

501. nadph c+1p3h5c c→nadp c+4hpro LT c (PY5CCR2__cytop)
   nadph c Nicotinamide adenine dinucleotide phosphate - reduced + 1p3h5c c L 1 Pyrroline 3 hydroxy 5 carboxylate C5H6NO3 -> 4hpro LT c Trans 4 Hydroxy L proline C5H9NO3 + nadp c Nicotinamide adenine dinucleotide phosphate  (cytosol)
   Genes: NP_215014

502. 6.0malACP c+12.0nadph c+propacp c→6.0ACP c+6.0co2 c+12.0nadp c+penacp c (PENACP__cytop)
   12 nadph c Nicotinamide adenine dinucleotide phosphate - reduced + 6 malACP c Malonyl-[acyl-carrier protein] + propacp c Propanoyl-ACP -> 6 co2 c CO2 CO2 + 6 ACP c Acyl carrier protein + 12 nadp c Nicotinamide adenine dinucleotide phosphate + penacp c Pentadecanoyl-ACP  (cytosol)
   Genes: NP_215866 or NP_216457 or NP_217373 or NP_215999 or NP_216444 or NP_218047 or NP_215201 or NP_218065 or NP_215283 or NP_214756 or NP_217266

503. 8.0malACP c+15.0nadph c+propacp c→8.0ACP c+8.0co2 c+15.0nadp c+noneacp c (NONEACP__cytop)
   15 nadph c Nicotinamide adenine dinucleotide phosphate - reduced + 8 malACP c Malonyl-[acyl-carrier protein] + propacp c Propanoyl-ACP -> 8 co2 c CO2 CO2 + 8 ACP c Acyl carrier protein + 15 nadp c Nicotinamide adenine dinucleotide phosphate + noneacp c Nonadecenoyl-ACP  (cytosol)
   Genes: NP_215866 or NP_216457 or NP_217373 or NP_215999 or NP_216444 or NP_218047 or NP_215201 or NP_218065 or NP_215283 or NP_214756 or NP_217266

504. amet c+nadph c+tyr L c→4crsol c+dad 5 c+dhgly c+h c+met L c+nadp c (TYRL__cytop), EC 4.1.99.19
   tyr L c L-Tyrosine + nadph c Nicotinamide adenine dinucleotide phosphate - reduced + amet c S-Adenosyl-L-methionine -> h c H+ + nadp c Nicotinamide adenine dinucleotide phosphate + dhgly c Dehydroglycine + met L c L-Methionine + 4crsol c P-Cresol + dad 5 c 5'-Deoxyadenosine  (cytosol)
   Genes: NP_214931

505. nadph c+fol c→dhf c+nadp c (FOLR2__cytop), EC 1.5.1.3
   nadph c Nicotinamide adenine dinucleotide phosphate - reduced + fol c Folate -> nadp c Nicotinamide adenine dinucleotide phosphate + dhf c 7,8-Dihydrofolate  (cytosol)
   Genes: NP_217279

506. 5.0malACP c+10.0nadph c+propacp c→5.0ACP c+5.0co2 c+10.0nadp c+triacp c (TRIACP__cytop)
   10 nadph c Nicotinamide adenine dinucleotide phosphate - reduced + 5 malACP c Malonyl-[acyl-carrier protein] + propacp c Propanoyl-ACP -> 5 co2 c CO2 CO2 + 5 ACP c Acyl carrier protein + 10 nadp c Nicotinamide adenine dinucleotide phosphate + triacp c Tridecanoyl-ACP  (cytosol)
   Genes: NP_215866 or NP_216457 or NP_217373 or NP_215999 or NP_216444 or NP_218047 or NP_215201 or NP_218065 or NP_215283 or NP_214756 or NP_217266

507. 7.0malACP c+14.0nadph c+propacp c→7.0ACP c+7.0co2 c+14.0nadp c+hepacp c (HEPACP__cytop)
   14 nadph c Nicotinamide adenine dinucleotide phosphate - reduced + 7 malACP c Malonyl-[acyl-carrier protein] + propacp c Propanoyl-ACP -> 7 co2 c CO2 CO2 + 7 ACP c Acyl carrier protein + 14 nadp c Nicotinamide adenine dinucleotide phosphate + hepacp c Heptadecanoyl-ACP  (cytosol)
   Genes: NP_215866 or NP_216457 or NP_217373 or NP_215999 or NP_216444 or NP_218047 or NP_215201 or NP_218065 or NP_215283 or NP_214756 or NP_217266

508. ala L c+pydx5p c→pyam5p c+pyr c (ALATA_L2__cytop)
   pydx5p c Pyridoxal 5'-phosphate + ala L c L-Alanine -> pyam5p c Pyridoxamine 5'-phosphate + pyr c Pyruvate  (cytosol)
   Genes: YP_177787 or NP_214584

509. cyan c+mercppyr c→h c+pyr c+tcynt c (MCPST__cytop), EC 2.8.1.2
   cyan c Hydrogen cyanide + mercppyr c Mercaptopyruvate -> h c H+ + tcynt c Thiocyanate + pyr c Pyruvate  (cytosol)
   Genes: NP_215330 or NP_217633

510. atp c+ile L c+trnaile c→amp c+iletrna c+ppi c (ILETRS__cytop), EC 6.1.1.5
   ile L c L-Isoleucine + trnaile c TRNA(Ile) + atp c ATP C10H12N5O13P3 -> amp c AMP C10H12N5O7P + iletrna c L-Isoleucyl-tRNA(Ile) + ppi c Diphosphate  (cytosol)
   Genes: NP_216052

511. h2o c+thmpp c→h c+pi c+thmmp c (TDP__cytop), EC 3.6.1.15
   thmpp c Thiamine diphosphate + h2o c H2O H2O -> pi c Phosphate + h c H+ + thmmp c Thiamin monophosphate  (cytosol)
   Genes: NP_215857

512. atp c+thmmp c→adp c+thmpp c (TMPK__cytop), EC 2.7.4.16
   thmmp c Thiamin monophosphate + atp c ATP C10H12N5O13P3 -> adp c ADP C10H12N5O10P2 + thmpp c Thiamine diphosphate  (cytosol)
   Genes: NP_217493

513. lpam c+hethmpp c⇌thmpp c+adhlam c (ACLS_d__cytop)
   hethmpp_c_Hydroxy ethyl Thiamin diphosphate + lpam_c_Lipoamide C8H15NOS2 <-> adhlam c S-Acetyldihydrolipoamide + thmpp c Thiamine diphosphate  (cytosol)
   Genes: NP_217012 or NP_217013 or NP_215358 or NP_216757

514. fum c+h2o c⇌mal L c (FUM__cytop), EC 4.2.1.2
   fum c Fumarate + h2o c H2O H2O <-> mal L c L-Malate  (cytosol)
   Genes: NP_215614

515. fad c+mal L c→fadh2 c+oaa c (DMALRED__cytop), EC 1.1.5.4
   fad c Flavin adenine dinucleotide oxidized + mal L c L-Malate -> oaa c Oxaloacetate + fadh2 c Flavin adenine dinucleotide reduced  (cytosol)
   Genes: NP_217368

516. gtp c+oaa c→co2 c+gdp c+pep c (PEPCK_re__cytop), EC 4.1.1.32
   oaa c Oxaloacetate + gtp c GTP C10H12N5O14P3 -> gdp c GDP C10H12N5O11P2 + co2 c CO2 CO2 + pep c Phosphoenolpyruvate  (cytosol)
   Genes: NP_214725

517. mal L c+q8 c→oaa c+q8h2 c (MDH2__cytop)
   mal L c L-Malate + q8 c Ubiquinone-8 -> oaa c Oxaloacetate + q8h2 c Ubiquinol-8  (cytosol)
   Genes: NP_217368

518. mal L c+mqn8 c→mql8 c+oaa c (MDH3__cytop)
   mqn8 c Menaquinone 8 + mal L c L-Malate -> mql8 c Menaquinol 8 + oaa c Oxaloacetate  (cytosol)
   Genes: NP_217368

519. 3hpcoa c⇌h2o c+prpncoa c (HPHL__cytop), EC 4.2.1.17, 4.2.1.116
   3hpcoa c 3-Hydroxypropionyl-CoA <-> prpncoa c Propenoyl-CoA + h2o c H2O H2O  (cytosol)
   Genes: NP_215988 or NP_215420 or NP_215486 or NP_218033 or NP_217347 or NP_214736 or NP_217555 or NP_218291 or NP_217195 or NP_217002 or NP_215586 or NP_215658 or NP_215375 or NP_215657 or NP_215587 or NP_215062 or YP_177745 or NP_218067

520. 3htdcoa c⇌h2o c+td2coa c (ECOAH6__cytop), EC 4.2.1.17, 4.2.1.74
   3htdcoa c (S)-3-Hydroxytetradecanoyl-CoA <-> td2coa c Trans-Tetradec-2-enoyl-CoA + h2o c H2O H2O  (cytosol)
   Genes: NP_215375

521. tdecoa c⇌td2coa c (CTECOAI6_copy1__cytop), EC 5.3.3.8
   tdecoa c Tetradecenoyl-CoA (n-C14:1CoA) <-> td2coa c Trans-Tetradec-2-enoyl-CoA  (cytosol)
   Genes: NP_215375

522. 2.0amet c+pg161 c→2.0ahcys c+cpg160 c+2.0h c (CFAS160G__cytop), EC 2.1.1.79
   2 amet c S-Adenosyl-L-methionine + pg161 c Phosphatidylglycerol (dihexadec-9-enoyl, n-C16:1) -> cpg160 c Cyclopropane phosphatidylglycerol (dihexadec-9,10-cyclo-anoyl, n-C16:0 cyclo) + 2 ahcys c S-Adenosyl-L-homocysteine + 2 h c H+  (cytosol)
   Genes: NP_214961

523. 2.0amet c+uppg3 c→2.0ahcys c+dscl c+h c (UPP3MT__cytop), EC 2.1.1.107
   uppg3 c Uroporphyrinogen III + 2 amet c S-Adenosyl-L-methionine -> 2 ahcys c S-Adenosyl-L-homocysteine + h c H+ + dscl c Dihydrosirohydrochlorin  (cytosol)
   Genes: NP_215025

524. cobalt2 c+dscl c→2.0h c+copre2 c (DSCLCOCH__cytop), EC 4.99.1.3
   cobalt2 c Co2+ + dscl c Dihydrosirohydrochlorin -> 2 h c H+ + copre2 c Cobalt-precorrin-2  (cytosol)
   Genes: NP_215025

525. 2.0amet c+pe161 c→2.0ahcys c+cpe160 c+2.0h c (CFAS160E__cytop), EC 2.1.1.79
   pe161 c Phosphatidylethanolamine (dihexadec-9enoyl, n-C16:1) + 2 amet c S-Adenosyl-L-methionine -> 2 ahcys c S-Adenosyl-L-homocysteine + 2 h c H+ + cpe160 c Cyclopropane phosphatidylethanolamine (dihexadec-9,10-cyclo-anoyl, n-C16:0 cyclo)  (cytosol)
   Genes: NP_214961

526. 2dmmq8 c+amet c→ahcys c+h c+mqn8 c (AMMQT8_2__cytop)
   2dmmq8 c 2-Demethylmenaquinone 8 + amet c S-Adenosyl-L-methionine -> ahcys c S-Adenosyl-L-homocysteine + h c H+ + mqn8 c Menaquinone 8  (cytosol)
   Genes: YP_177738

527. dhor S c+mqn8 c→mql8 c+orot c (DHORD5__cytop)
   mqn8 c Menaquinone 8 + dhor S c (S)-Dihydroorotate -> mql8 c Menaquinol 8 + orot c Orotate C5H3N2O4  (cytosol)
   Genes: NP_216655

528. asp L c+mqn8 c→h c+iasp c+mql8 c (ASPO4__cytop)
   mqn8 c Menaquinone 8 + asp L c L-Aspartate -> mql8 c Menaquinol 8 + h c H+ + iasp c Iminoaspartate  (cytosol)
   Genes: NP_214762 or NP_216111 or NP_217835 or NP_216068

529. lac L c+mqn8 c→mql8 c+pyr c (L_LACD3__cytop), EC 1.1.2.3
   mqn8 c Menaquinone 8 + lac L c L-Lactate -> mql8 c Menaquinol 8 + pyr c Pyruvate  (cytosol)
   Genes: NP_216388 or NP_215208

530. glyc3p c+mqn8 c→dhap c+mql8 c (G3PD6__cytop)
   glyc3p c Glycerol 3-phosphate + mqn8 c Menaquinone 8 -> mql8 c Menaquinol 8 + dhap c Dihydroxyacetone phosphate  (cytosol)
   Genes: NP_216765

531. 2ombzl c+amet c→2ommbl c+ahcys c+h c (OMBZLM__cytop), EC 2.1.1.201
   2ombzl c 2-Octaprenyl-6-methoxy-1,4-benzoquinol + amet c S-Adenosyl-L-methionine -> ahcys c S-Adenosyl-L-homocysteine + h c H+ + 2ommbl c 2-Octaprenyl-3-methyl-6-methoxy- 1,4-benzoquinol  (cytosol)
   Genes: YP_177738

532. acon T c+amet c→aconm c+ahcys c (ACONMT__cytop), EC 2.1.1.144
   acon T c Trans-Aconitate + amet c S-Adenosyl-L-methionine -> ahcys c S-Adenosyl-L-homocysteine + aconm c E-3-carboxy-2-pentenedioate 6-methyl ester  (cytosol)
   Genes: NP_214808

533. amet c+2ombz c→ahcys c+h c+2ommb c (URFGTT__cytop), EC 2.1.1.163, 2.1.1.201
   2ombz c 2-Octaprenyl-6-methoxy-1,4-benzoquinone + amet c S-Adenosyl-L-methionine -> 2ommb c 2-Octaprenyl-3-methyl-6-methoxy-1,4-benzoquinone + ahcys c S-Adenosyl-L-homocysteine + h c H+  (cytosol)
   Genes: YP_177738

534. 2.0amet c+pg181 c→2.0ahcys c+cpg180 c+2.0h c (CFAS180G__cytop), EC 2.1.1.79
   pg181 c Phosphatidylglycerol (dioctadec-11-enoyl, n-C18:1) + 2 amet c S-Adenosyl-L-methionine -> 2 ahcys c S-Adenosyl-L-homocysteine + 2 h c H+ + cpg180 c Cyclopropane phosphatidylglycerol (dioctadec-11,12-cyclo-anoyl, n-C18:0 cyclo)  (cytosol)
   Genes: NP_214961

535. 2pg c⇌3pg c (PGM__cytop), EC 5.4.2.1, 5.4.2.12, 5.4.2.11
   2pg c D-Glycerate 2-phosphate <-> 3pg c 3-Phospho-D-glycerate  (cytosol)
   Genes: YP_177731

536. atp c+leu L c+trnaleu c→amp c+leutrna c+ppi c (LEUTRS__cytop), EC 6.1.1.4
   leu L c L-Leucine + trnaleu c TRNA(Leu) + atp c ATP C10H12N5O13P3 -> amp c AMP C10H12N5O7P + leutrna c L-Leucyl-tRNA(Leu) + ppi c Diphosphate  (cytosol)
   Genes: NP_214555

537. frdp c+5.0ipdp c→octdp c+5.0ppi c (OCTDPS__cytop), EC 2.5.1.90
   frdp c Farnesyl diphosphate + 5 ipdp c Isopentenyl diphosphate -> 5 ppi c Diphosphate + octdp c All-trans-Octaprenyl diphosphate  (cytosol)
   Genes: NP_217900 or NP_215076 or YP_177970

538. 10fthf c+mettrna c→fmettrna c+h c+thf c (FMETTRS__cytop), EC 2.1.2.9
   mettrna c L-Methionyl-tRNA (Met) + 10fthf c 10-Formyltetrahydrofolate -> h c H+ + thf c 5,6,7,8-Tetrahydrofolate + fmettrna c N-Formylmethionyl-tRNA  (cytosol)
   Genes: NP_215922

539. h2o c+methf c→5fthf c+h c (THFAT__cytop), EC 2.1.2.10
   h2o c H2O H2O + methf c 5,10-Methenyltetrahydrofolate -> h c H+ + 5fthf c 5-Formyltetrahydrofolate  (cytosol)
   Genes: YP_177787 or NP_214584

540. 5mthf c+aeioh c⇌5fthf c+h2o c+mot c (MTFF__cytop)
   aeioh c 3-(2-Aminoethyl)-1H-indol-5-ol + 5mthf c 5-Methyltetrahydrofolate <-> mot c 5-MeOT + 5fthf c 5-Formyltetrahydrofolate + h2o c H2O H2O  (cytosol)
   Genes: NP_217482 or NP_214701

541. atp c+trnatyr c+tyr L c→amp c+ppi c+tyrtrna c (TYRTRS__cytop), EC 6.1.1.1
   trnatyr c TRNA(Tyr) + tyr L c L-Tyrosine + atp c ATP C10H12N5O13P3 -> amp c AMP C10H12N5O7P + tyrtrna c L-Tyrosyl-tRNA(Tyr) + ppi c Diphosphate  (cytosol)
   Genes: NP_216205

542. s7p c→gmhep7p c (S7PI__cytop), EC 5.3.1.28
   s7p c Sedoheptulose 7-phosphate -> gmhep7p c D-Glycero-D-manno-heptose 7-phosphate  (cytosol)
   Genes: NP_214627

543. atp c+s7p c→adp c+h c+s17bp c (PFK_3__cytop), EC 2.7.1.11
   s7p c Sedoheptulose 7-phosphate + atp c ATP C10H12N5O13P3 -> adp c ADP C10H12N5O10P2 + h c H+ + s17bp c Sedoheptulose 1,7-bisphosphate  (cytosol)
   Genes: NP_217526

544. indole c+ser L c→h2o c+trp L c (TRPS2__cytop), EC 4.2.1.122, 4.2.1.20
   indole c Indole + ser L c L-Serine -> trp L c L-Tryptophan + h2o c H2O H2O  (cytosol)
   Genes: NP_216128

545. atp c+trnatrp c+trp L c→amp c+ppi c+trptrna c (TRPTRS__cytop), EC 6.1.1.2
   trp L c L-Tryptophan + atp c ATP C10H12N5O13P3 + trnatrp c TRNA(Trp) -> amp c AMP C10H12N5O7P + ppi c Diphosphate + trptrna c L-Tryptophanyl-tRNA(Trp)  (cytosol)
   Genes: NP_217853

546. 3ig3p c+ser L c→g3p c+h2o c+trp L c (TRPS1__cytop), EC 4.2.1.20
   ser L c L-Serine + 3ig3p c C'-(3-Indolyl)-glycerol 3-phosphate -> g3p c Glyceraldehyde 3-phosphate + trp L c L-Tryptophan + h2o c H2O H2O  (cytosol)
   Genes: NP_216128 or NP_216129

547. LalaDgluMdap c+atp c+uamr c→adp c+h c+pi c+ugmd c (UM3PL__cytop)
   uamr c UDP-N-acetylmuramate + LalaDgluMdap c L-alanine-D-glutamate-meso-2,6-diaminoheptanedioate + atp c ATP C10H12N5O13P3 -> pi c Phosphate + adp c ADP C10H12N5O10P2 + h c H+ + ugmd c UDP-N-acetylmuramoyl-L-alanyl-D-gamma-glutamyl-meso-2,6-diaminopimelate  (cytosol)
   Genes: NP_216668